Metabolism of xenobiotics by cytochrome P450 in Achromobacter
Subsystem of Bordetella_SEED_model (cristalzucsd/Achromobacter_xylosoxidans), a genome-scale metabolic model of Achromobacter. It holds 19 reactions and 7 genes.
The model file names no subsystems; reactions are grouped by the subsystem or pathway that their identifiers have in BiGG, VMH, KEGG or MetaCyc, so a group may be only a fragment of its pathway.

reaction | equation | compartment | EC | gene rule | PMID
1 1 dichloroethylene epoxide glutathione S chloroepoxyethyltransferase 2 S glutathionylacetyl chloride forming | GSH + 2,2-Dichlorooxirane ⇌ H+ + Cl- + 2-(S-Glutathionyl)acetyl chloride | cytosol_0 | 2.5.1.18 | fig or 222.273.peg.4019 | -
chloroacetyl chloride glutathione S chloroacetyltransferase | GSH + Chloroacetyl chloride ⇌ H+ + Cl- + S-(2-Chloroacetyl)glutathione | cytosol_0 | 2.5.1.18 | fig or 222.273.peg.4019 | -
2 S glutathionylacetyl chloride glutathione 2 S glutathionylacetyltransferase | GSH + 2-(S-Glutathionyl)acetyl chloride ⇌ H+ + Cl- + 2-(S-Glutathionyl)acetyl glutathione | cytosol_0 | 2.5.1.18 | fig or 222.273.peg.4019 | -
trichloroethene glutathione S 1 2 dichlorovinyltransferase | GSH + TCE ⇌ H+ + Cl- + DCVG | cytosol_0 | 2.5.1.18 | fig or 222.273.peg.4019 | -
1R glutathionyl 2R hydroxy 1 2 dihydronaphthalene glutathione lyase epoxide forming | GSH + (1S,2R)-Naphthalene epoxide ⇌ (1R)-Glutathionyl-(2R)-hydroxy-1,2-dihydronaphthalene | cytosol_0 | 2.5.1.18 | fig or 222.273.peg.4019 | -
1 nitro 7 hydroxy 8 glutathionyl 7 8 dihydronaphthalene glutathione lyase epoxide forming | GSH + 1-Nitronaphthalene-7,8-oxide ⇌ 1-Nitro-7-hydroxy-8-glutathionyl-7,8-dihydronaphthalene | cytosol_0 | 2.5.1.18 | fig or 222.273.peg.4019 | -
1 2 dibromoethane glutathione ethylenetransferase episulfonium forming | GSH + 1,2-Dibromoethane ⇌ H+ + 2 HBr + Glutathione episulfonium ion | cytosol_0 | 2.5.1.18 | fig or 222.273.peg.4019 | -
2 bromoacetaldehyde glutathione S formylmethyltransferase | GSH + 2-Bromoacetaldehyde ⇌ H+ + HBr + S-(Formylmethyl)glutathione | cytosol_0 | 2.5.1.18 | fig or 222.273.peg.4019 | -
1 nitro 7 glutathionyl 8 hydroxy 7 8 dihydronaphthalene glutathione lyase epoxide forming | GSH + 1-Nitronaphthalene-7,8-oxide ⇌ 1-Nitro-7-glutathionyl-8-hydroxy-7,8-dihydronaphthalene | cytosol_0 | 2.5.1.18 | fig or 222.273.peg.4019 | -
1R hydroxy 2R glutathionyl 1 2 dihydronaphthalene glutathione lyase epoxide forming | GSH + (1R,2S)-Naphthalene epoxide ⇌ (1R)-Hydroxy-(2R)-glutathionyl-1,2-dihydronaphthalene | cytosol_0 | 2.5.1.18 | fig or 222.273.peg.4019 | -
1 nitro 5 hydroxy 6 glutathionyl 5 6 dihydronaphthalene glutathione lyase epoxide forming | GSH + 1-Nitronaphthalene-5,6-oxide ⇌ 1-Nitro-5-hydroxy-6-glutathionyl-5,6-dihydronaphthalene | cytosol_0 | 2.5.1.18 | fig or 222.273.peg.4019 | -
S 2 2 dichloro 1 hydroxyethyl glutathione 2 2 dichloroacetaldehyde lyase glutathione forming | GSH + 2,2-Dichloroacetaldehyde ⇌ S-(2,2-Dichloro-1-hydroxy)ethyl glutathione | cytosol_0 | 2.5.1.18 | fig or 222.273.peg.4019 | -
1 nitro 5 glutathionyl 6 hydroxy 5 6 dihydronaphthalene glutathione lyase epoxide forming | GSH + 1-Nitronaphthalene-5,6-oxide ⇌ 1-Nitro-5-glutathionyl-6-hydroxy-5,6-dihydronaphthalene | cytosol_0 | 2.5.1.18 | fig or 222.273.peg.4019 | -
3 4 dihydro 3 hydroxy 4 S glutathionyl bromobenzene glutathione lyase epoxide forming | GSH + Bromobenzene-3,4-oxide ⇌ 3,4-Dihydro-3-hydroxy-4-S-glutathionyl bromobenzene | cytosol_0 | 2.5.1.18 | fig or 222.273.peg.4019 | -
1S hydroxy 2S glutathionyl 1 2 dihydronaphthalene glutathione lyase epoxide forming | GSH + (1S,2R)-Naphthalene epoxide ⇌ (1S)-Hydroxy-(2S)-glutathionyl-1,2-dihydronaphthalene | cytosol_0 | 2.5.1.18 | fig or 222.273.peg.4019 | -
trichloroethanol NAD plus oxidoreductase | H+ + NADH + Chloral hydrate ⇌ H2O + NAD + Trichloroethanol | cytosol_0 | 1.1.1.1 | fig or 222.273.peg.3134 or fig or 222.273.peg.4225 or fig or 222.273.peg.6042 or fig or 222.273.peg.4820 or fig or 222.273.peg.2360 | -
7 8 dihydro 7 hydroxy 8 S glutathionyl benzoapyrene hydrolase | GSH + Benzo[a]pyrene-7,8-diol ⇌ H2O + 7,8-Dihydro-7-hydroxy-8-S-glutathionyl-benzo[a]pyrene | cytosol_0 | 2.5.1.18 | fig or 222.273.peg.4019 | -
2 3 dihydro 2 S glutathionyl 3 hydroxy bromobenzene glutathione lyase epoxide forming | GSH + Bromobenzene-2,3-oxide ⇌ 2,3-Dihydro-2-S-glutathionyl-3-hydroxy bromobenzene | cytosol_0 | 2.5.1.18 | fig or 222.273.peg.4019 | -
4 5 dihydro 4 hydroxy 5 S glutathionyl benzoapyrene glutathione lyase epoxide forming | GSH + Benzo[a]pyrene-4,5-oxide ⇌ 4,5-Dihydro-4-hydroxy-5-S-glutathionyl-benzo[a]pyrene | cytosol_0 | 2.5.1.18 | fig or 222.273.peg.4019 | -